One subsystem of AGORA2 Enterococcus faecium E1574, a genome-scale metabolic model of Enterococcus faecium E1574, version 2.01: 13 reactions and 16 genes.

- 5-Deoxyadenosine + H2O => 5-deoxyribose + Adenine in the cytosol. 5-deoxyadenosine nuclosidase, no gene assigned.
- agmatinium(2+) + H2O => N-Carbamoylputrescine + Ammonium in the cytosol. Agmantine deiminase (EC 3.5.3.12), encoded by OI7_RS16170 or OI7_RS16180.
- L-arginine + H2O => L-citrulline + Ammonium in the cytosol. Arginine deiminase (EC 3.5.3.6), encoded by OI7_RS09650.
- ATP + CO2 + Ammonium <=> ADP + Carbamoyl phosphate + 2 H+ in the cytosol. Carbamate kinase (EC 2.7.2.2), encoded by OI7_RS09640 or OI7_RS16175.
- 2-Oxoglutarate + erythro-4-hydroxy-L-glutamate(1-) => 4-hydroxy-2-oxoglutarate(2-) + L-glutamate in the cytosol. L-Erythro-4-Hydroxyglutamate:2-Oxoglutarate Aminotransferase (EC 2.6.1.1), encoded by OI7_RS10360 or OI7_RS11910 or OI7_RS10980.
- 4-hydroxy-2-oxoglutarate(2-) <=> glyoxylate + Pyruvate in the cytosol. 2-dehydro-3-deoxy-phosphogluconate aldolase (EC 4.1.2.14), encoded by (OI7_RS06305 or OI7_RS13665) and OI7_RS13665.
- ATP + L-glutamate => ADP + L-Glutamate 5-phosphate in the cytosol. glutamate 5-kinase (EC 2.7.2.11), encoded by 1138897.3.2402.peg.
- L-Glutamate 5-phosphate + H+ + NADPH <=> L-Glutamate 5-semialdehyde + NADP+ + phosphate in the cytosol. Glutamate-5-semialdehyde dehydrogenase, reversible (EC 1.2.1.41), encoded by 1138897.3.2401.peg.
- N(2)-acetyl-L-ornithine + L-glutamate <=> N-acetyl-L-glutamate(2-) + Ornithine in the cytosol. ornithine transacetylase (EC 2.3.1.35), encoded by 1138897.3.992_17.peg.
- Ornithine => Ammonium + L-proline in the cytosol. ornithine cyclodeaminase (EC 4.3.1.12), encoded by 1138897.3.1011.peg.
- NADP+ + L-proline <=> 1-Pyrroline-5-carboxylate + 2 H+ + NADPH in the cytosol. L-ProlineNADP+ 5-oxidoreductase (EC 1.5.1.2), encoded by OI7_RS17930.
- NAD+ + L-proline => 1-Pyrroline-5-carboxylate + 2 H+ + NADH in the cytosol. L-ProlineNAD+ 5-Oxidoreductase (EC 1.5.1.2, 1.5.99.8), encoded by OI7_RS17930.
- 5-Methylthioadenosine + H2O => 5-Methylthio-D-ribose + Adenine in the cytosol. methylthioadenosine nucleosidase (EC 3.2.2.16), encoded by OI7_RS11975 and OI7_RS11975.

Subsystem: Arginine and proline metabolism